Pathway: Pentose and glucuronate interconversions - Escherichia coli B C3029
KEGG pathway ecob00040
Organism: Escherichia coli B C3029 (Prokaryotes > Bacteria > Enterobacteria > Escherichia)
Projected from a reference pathway through KEGG orthologs, so not all of it need apply to this organism.
Class: Metabolism > Carbohydrate metabolism

[Glucuronate degradation, glucuronate => pyruvate + glyceraldehyde-3P (module M00061, complete in this genome)]
1) D-Glucuronate <=> D-Fructuronate (R01482, EC 5.3.1.12). Catalysed by glucuronate isomerase: C3029_19470.
2) D-Fructuronate <=> D-Mannonate. D-Mannonate + NAD+ <=> D-Fructuronate + NADH + H+ (R02454, EC 1.1.1.57). Catalysed by fructuronate reductase: C3029_03675, C3029_12095.
3) D-Mannonate <=> 2-Dehydro-3-deoxy-D-gluconate. D-Mannonate <=> 2-Dehydro-3-deoxy-D-gluconate + H2O (R05606, EC 4.2.1.8). Catalysed by mannonate dehydratase: C3029_03680; mannonate dehydratase: C3029_12250.
4) 2-Dehydro-3-deoxy-D-gluconate <=> 2-Dehydro-3-deoxy-6-phospho-D-gluconate. ATP + 2-Dehydro-3-deoxy-D-gluconate <=> ADP + 2-Dehydro-3-deoxy-6-phospho-D-gluconate (R01541, EC 2.7.1.45). Catalysed by 2-dehydro-3-deoxygluconokinase: C3029_21680.
5) 2-Dehydro-3-deoxy-6-phospho-D-gluconate <=> Pyruvate + D-Glyceraldehyde 3-phosphate. 2-Dehydro-3-deoxy-6-phospho-D-gluconate <=> D-Glyceraldehyde 3-phosphate + Pyruvate (R05605, EC 4.1.2.14). Catalysed by 2-dehydro-3-deoxyphosphogluconate aldolase / (4S)-4-hydroxy-2-oxoglutarate aldolase: C3029_13705.

[Galacturonate degradation, bacteria, galacturonate => pyruvate + glyceraldehyde-3P (module M00631, complete in this genome)]
1) D-Galacturonate <=> D-Tagaturonate (R01983, EC 5.3.1.12). Catalysed by glucuronate isomerase: C3029_19470.
2) D-Tagaturonate => D-Altronate. D-Altronate + NAD+ <=> D-Tagaturonate + NADH + H+ (R02555, EC 1.1.1.58). Catalysed by tagaturonate reductase: C3029_11975.
3) D-Altronate => 2-Dehydro-3-deoxy-D-gluconate. D-Altronate <=> 2-Dehydro-3-deoxy-D-gluconate + H2O (R01540, EC 4.2.1.7). Catalysed by altronate hydrolase: C3029_19465.
4) 2-Dehydro-3-deoxy-D-gluconate <=> 2-Dehydro-3-deoxy-6-phospho-D-gluconate. Reaction R01541 (C3029_21680), as in step 4 of module M00061.
5) 2-Dehydro-3-deoxy-6-phospho-D-gluconate <=> Pyruvate + D-Glyceraldehyde 3-phosphate. Reaction R05605 (C3029_13705), as in step 5 of module M00061.

[Further reactions]
UDP-glucose <=> UDP-glucuronate. UDP-glucose + H2O + 2 NAD+ <=> UDP-glucuronate + 2 NADH + 2 H+ (R00286, EC 1.1.1.22). Catalysed by UDPglucose 6-dehydrogenase: C3029_14295.
beta-D-Glucuronoside => D-Glucuronate. H2O + beta-D-Glucuronoside <=> D-Glucuronate + Alcohol (R01478, EC 3.2.1.31). Catalysed by beta-glucuronidase: C3029_12435.
Xylitol <=> D-Xylulose. Xylitol + NAD+ <=> D-Xylulose + NADH + H+ (R01896, EC 1.1.1.14). Catalysed by L-iditol 2-dehydrogenase: C3029_13275.
D-Xylulose <=> D-Xylulose 5-phosphate. ATP + D-Xylulose <=> ADP + D-Xylulose 5-phosphate (R01639, EC 2.7.1.17). Catalysed by xylulokinase: C3029_21910.
Pectin => Pectate. Pectin + n H2O <=> n Methanol + Pectate (R02362, EC 3.1.1.11). Catalysed by pectinesterase: C3029_07455.
D-Glucose 1-phosphate => UDP-glucose. UTP + D-Glucose 1-phosphate <=> Diphosphate + UDP-glucose (R00289, EC 2.7.7.9). Catalysed by UTP--glucose-1-phosphate uridylyltransferase: C3029_10590, C3029_14380.
L-Gulonate <=> D-Fructuronate. L-Gulonate + NAD+ <=> D-Fructuronate + NADH + H+ (R10848, EC 1.1.1.380). Catalysed by L-gulonate 5-dehydrogenase: C3029_12245.
3-Dehydro-L-gulonate <=> (4R,5S)-4,5,6-Trihydroxy-2,3-dioxohexanoate. 3-Dehydro-L-gulonate + NAD+ <=> (4R,5S)-4,5,6-Trihydroxy-2,3-dioxohexanoate + NADH + H+ (R02637, EC 1.1.1.130). Catalysed by 3-dehydro-L-gulonate 2-dehydrogenase: C3029_21970.
3-Dehydro-L-gulonate <=> (4R,5S)-4,5,6-Trihydroxy-2,3-dioxohexanoate. 3-Dehydro-L-gulonate + NADP+ <=> (4R,5S)-4,5,6-Trihydroxy-2,3-dioxohexanoate + NADPH + H+ (R02639, EC 1.1.1.130). Catalysed by 3-dehydro-L-gulonate 2-dehydrogenase: C3029_21970.
3-Dehydro-L-gulonate => 3-Dehydro-L-gulonate 6-phosphate. 3-Dehydro-L-gulonate + ATP <=> 3-Dehydro-L-gulonate 6-phosphate + ADP (R07127, EC 2.7.1.53). Catalysed by L-xylulokinase: C3029_21995.
3-Dehydro-L-gulonate 6-phosphate => L-Xylulose 5-phosphate. 3-Dehydro-L-gulonate 6-phosphate + H+ <=> L-Xylulose 5-phosphate + CO2 (R07125, EC 4.1.1.85). Catalysed by 3-dehydro-L-gulonate-6-phosphate decarboxylase: ulaD (C3029_02670), sgbH (C3029_22000).
L-Xylulose <=> L-Xylulose 5-phosphate. ATP + L-Xylulose <=> ADP + L-Xylulose 5-phosphate (R01901, EC 2.7.1.53). Catalysed by L-xylulokinase: C3029_21995.
L-Xylulose <=> L-Xylulose 1-phosphate. ATP + L-Xylulose <=> ADP + L-Xylulose 1-phosphate (R01902, EC 2.7.1.5). Catalysed by rhamnulokinase: rhaB (C3029_01135).
L-Xylulose 1-phosphate <=> Glycerone phosphate + Glycolaldehyde (R01785, EC 4.1.2.19). Catalysed by rhamnulose-1-phosphate aldolase: C3029_01125.
D-Xylose <=> D-Xylulose (R01432, EC 5.3.1.5). Catalysed by xylose isomerase: C3029_21915.
5-Dehydro-4-deoxy-D-glucuronate <=> (4S)-4,6-Dihydroxy-2,5-dioxohexanoate (R04383, EC 5.3.1.17). Catalysed by 4-deoxy-L-threo-5-hexosulose-uronate ketol-isomerase: C3029_18210.
D-Ribulose 5-phosphate <=> D-Xylulose 5-phosphate (R01529, EC 5.1.3.1). Catalysed by ribulose-phosphate 3-epimerase: C3029_20945.
D-Arabinose <=> D-Ribulose (R01577, EC 5.3.1.3). Catalysed by L-fucose/D-arabinose isomerase: fucI (C3029_17980).
D-Ribulose <=> D-Ribulose 5-phosphate. ATP + D-Ribulose <=> ADP + D-Ribulose 5-phosphate (R01526, EC 2.7.1.16, 2.7.1.47). Catalysed by L-ribulokinase: C3029_04060; D-ribulokinase: C3029_17960.
D-Ribulose => D-Ribulose 1-phosphate. ATP + D-Ribulose <=> ADP + D-Ribulose 1-phosphate (R12695, EC 2.7.1.51). Catalysed by L-fuculokinase: C3029_17985.
L-Arabinose <=> L-Ribulose (R01761, EC 5.3.1.4). Catalysed by L-arabinose isomerase: C3029_04055.
L-Ribulose <=> L-Ribulose 5-phosphate. ATP + L-Ribulose <=> ADP + L-Ribulose 5-phosphate (R02439, EC 2.7.1.16). Catalysed by L-ribulokinase: C3029_04060.
L-Ribulose 5-phosphate <=> L-Xylulose 5-phosphate (R03244, EC 5.1.3.22). Catalysed by L-ribulose-5-phosphate 3-epimerase: C3029_02675, C3029_22005.
L-Ribulose 5-phosphate <=> D-Xylulose 5-phosphate (R05850, EC 5.1.3.4). Catalysed by L-ribulose-5-phosphate 4-epimerase: araD (C3029_02680), araD (C3029_04050), araD (C3029_22010).

[Compounds on the reference map, across all species]
Pyruvate; 2-Oxoglutarate; UDP-glucose; D-Glucose 1-phosphate; Glycerone phosphate; Glycerol; UDP-glucuronate; D-Xylose; D-Glucuronate; D-Ribulose 5-phosphate; 2-Dehydro-3-deoxy-D-gluconate; D-Arabinose; D-Xylulose 5-phosphate; L-Arabinose; Glycolaldehyde; D-Ribulose; D-Xylulose; L-Xylulose; D-Galacturonate; Xylitol; 2,5-Dioxopentanoate; Pectate; Ribitol; D-Lyxose; D-Xylonate; L-Ribulose; D-Mannonate; L-Arabitol; D-Tagaturonate; 3-Dehydro-L-gulonate; Pectin; CDP-ribitol; L-Gulonate; D-Altronate; D-Fructuronate; D-Ribitol 5-phosphate; L-Ribulose 5-phosphate; L-Lyxose; D-Arabitol; D-Xylonolactone; Digalacturonate; L-Glyceraldehyde; D-Xylono-1,4-lactone; beta-D-Glucuronoside; L-Xylulose 5-phosphate; 2-Dehydro-3-deoxy-D-xylonate; 5-Dehydro-4-deoxy-D-glucuronate; (4S)-4,6-Dihydroxy-2,5-dioxohexanoate; (4R,5S)-4,5,6-Trihydroxy-2,3-dioxohexanoate; D-Glucuronate 1-phosphate; L-Xylonate; L-Lyxonate; 4-(4-Deoxy-alpha-D-gluc-4-enuronosyl)-D-galacturonate; L-Xylulose 1-phosphate; 3-Dehydro-L-gulonate 6-phosphate; L-Galactonate; 2-Dehydro-3-deoxy-L-galactonate; D-Ribulose 1-phosphate; 4-Deoxy-L-threo-hex-4-enopyranuronate

[Modules complete in this genome]
Glucuronate degradation, glucuronate => pyruvate + glyceraldehyde-3P (M00061)
Galacturonate degradation, bacteria, galacturonate => pyruvate + glyceraldehyde-3P (M00631)

[Related pathways]
Glycolysis / Gluconeogenesis; Citrate cycle (TCA cycle); Pentose phosphate pathway; Galactose metabolism; Ascorbate and aldarate metabolism; Starch and sucrose metabolism; Amino sugar and nucleotide sugar metabolism; Glycerolipid metabolism; Inositol phosphate metabolism; Riboflavin metabolism
